Tetrahydrobiopterin metabolism in Streptococcus pneumoniae G54
Subsystem of AGORA2 Streptococcus pneumoniae G54, a genome-scale metabolic model of Streptococcus pneumoniae G54, version 2.01. It holds 3 reactions and 3 genes.

reaction | equation | compartment | EC | gene rule | PMID
DHPR: 6, 7-Dihydropteridine Reductase | 6,7-dihydrobiopterin + proton + Nicotinamide adenine dinucleotide - reduced => Nicotinamide adenine dinucleotide + 5,6,7,8-tetrahydrobiopterin | cytosol | 1.5.1.34 | g.1878.peg.1349 or g.1878.peg.1769 | -
GTPCI: GTP Cyclohydrolase I | GTP + Water => 7,8-dihydroneopterin 3-triphosphate(4-) + Formate + proton | cytosol | 3.5.4.16 | 512566.5.290_1.peg | -
r0398: NADPH:6, 7-Dihydropteridine Oxidoreductase Ec:1.5.1.34 | 6,7-dihydrobiopterin + proton + Nicotinamide adenine dinucleotide phosphate - reduced => Nicotinamide adenine dinucleotide phosphate + 5,6,7,8-tetrahydrobiopterin | cytosol | - | g.1878.peg.1349 or g.1878.peg.1769 | -